# Phenylalanine, tyrosine and tryptophan biosynthesis - Halorhabdus sp. SVX81
KEGG pathway hasv00400
Organism: Halorhabdus sp. SVX81 (Prokaryotes > Archaea > Methanobacteriota > Halorhabdus)
Genes are placed on KEGG's reference pathway by orthology. The organism may not use every step.
Class: Metabolism > Amino acid metabolism

## Tryptophan biosynthesis, chorismate => tryptophan (module M00023, complete in this genome)
(1) Chorismate => Anthranilate. Chorismate + Ammonia <=> Anthranilate + Pyruvate + H2O (R00985, EC 4.1.3.27). Catalysed by anthranilate synthase component I: trpE (SVXHr_0342), trpE2 (SVXHr_2081); anthranilate synthase component II: trpG (SVXHr_0341), trpG2 (SVXHr_2080). Alternatively: Chorismate + L-Glutamine <=> Anthranilate + Pyruvate + L-Glutamate (R00986, EC 4.1.3.27). Catalysed by anthranilate synthase component I: trpE, trpE2; anthranilate synthase component II: trpG, trpG2.
(2) Anthranilate <=> N-(5-Phospho-D-ribosyl)anthranilate. N-(5-Phospho-D-ribosyl)anthranilate + Diphosphate <=> Anthranilate + 5-Phospho-alpha-D-ribose 1-diphosphate (R01073, EC 2.4.2.18). Catalysed by anthranilate phosphoribosyltransferase: trpD (SVXHr_0344), trpD2 (SVXHr_2795).
(3) N-(5-Phospho-D-ribosyl)anthranilate <=> 1-(2-Carboxyphenylamino)-1-deoxy-D-ribulose 5-phosphate (R03509, EC 5.3.1.24). Catalysed by phosphoribosylanthranilate isomerase: trpF (SVXHr_0343).
(4) 1-(2-Carboxyphenylamino)-1-deoxy-D-ribulose 5-phosphate <=> Indoleglycerol phosphate. 1-(2-Carboxyphenylamino)-1-deoxy-D-ribulose 5-phosphate <=> Indoleglycerol phosphate + CO2 + H2O (R03508, EC 4.1.1.48). Catalysed by indole-3-glycerol phosphate synthase: trpC (SVXHr_0445).
(5) Indoleglycerol phosphate <=> L-Tryptophan. L-Serine + Indoleglycerol phosphate <=> L-Tryptophan + D-Glyceraldehyde 3-phosphate + H2O (R02722, EC 4.2.1.20). Catalysed by tryptophan synthase alpha chain: trpA (SVXHr_0443); tryptophan synthase beta chain: trpB (SVXHr_0444), trpB2 (SVXHr_1027).

## Shikimate pathway, phosphoenolpyruvate + erythrose-4P => chorismate (module M00022, partly present)
(1) Phosphoenolpyruvate + D-Erythrose 4-phosphate => 2-Dehydro-3-deoxy-D-arabino-heptonate 7-phosphate. Reaction R01826. No gene is listed for this step.
(2) 2-Dehydro-3-deoxy-D-arabino-heptonate 7-phosphate => 3-Dehydroquinate. Reaction R03083. No gene is listed for this step.
(3) 3-Dehydroquinate <=> 3-Dehydroshikimate. 3-Dehydroquinate <=> 3-Dehydroshikimate + H2O (R03084, EC 4.2.1.10). Catalysed by 3-dehydroquinate dehydratase I: aroD (SVXHr_0432).
(4) 3-Dehydroshikimate <=> Shikimate. Shikimate + NADP+ <=> 3-Dehydroshikimate + NADPH + H+ (R02413, EC 1.1.1.25). Catalysed by shikimate dehydrogenase: aroE (SVXHr_2083).
(5) Shikimate => Shikimate 3-phosphate. ATP + Shikimate <=> ADP + Shikimate 3-phosphate (R02412, EC 2.7.1.71). Catalysed by shikimate kinase: aroK (SVXHr_1558).
(6) Shikimate 3-phosphate <=> 5-O-(1-Carboxyvinyl)-3-phosphoshikimate. Phosphoenolpyruvate + Shikimate 3-phosphate <=> Orthophosphate + 5-O-(1-Carboxyvinyl)-3-phosphoshikimate (R03460, EC 2.5.1.19). Catalysed by 3-phosphoshikimate 1-carboxyvinyltransferase: aroA (SVXHr_1100).
(7) 5-O-(1-Carboxyvinyl)-3-phosphoshikimate => Chorismate. 5-O-(1-Carboxyvinyl)-3-phosphoshikimate <=> Chorismate + Orthophosphate (R01714, EC 4.2.3.5). Catalysed by chorismate synthase: aroC (SVXHr_1512).

## Phenylalanine biosynthesis, chorismate => phenylpyruvate => phenylalanine (module M00024, partly present)
(1) Chorismate <=> Prephenate (R01715, EC 5.4.99.5). Catalysed by chorismate mutase: pheA1 (SVXHr_1559).
(2) Prephenate => Phenylpyruvate. Prephenate <=> Phenylpyruvate + H2O + CO2 (R01373, EC 4.2.1.51). Catalysed by prephenate dehydratase: pheA (SVXHr_0359).
(3) Phenylpyruvate <=> L-Phenylalanine. L-Phenylalanine + 2-Oxoglutarate <=> Phenylpyruvate + L-Glutamate (R00694, EC 2.6.1.1, 2.6.1.9). Catalysed by aspartate aminotransferase: aspB2 (SVXHr_0883), aspB3 (SVXHr_2026); histidinol-phosphate aminotransferase: hisC (SVXHr_1216).

## Tyrosine biosynthesis, chorismate => HPP => tyrosine (module M00025, partly present)
(1) Chorismate <=> Prephenate. Reaction R01715 (pheA1), as in step 1 of module M00024.
(2) Prephenate <=> 3-(4-Hydroxyphenyl)pyruvate. Prephenate + NAD+ <=> 3-(4-Hydroxyphenyl)pyruvate + CO2 + NADH + H+ (R01728, EC 1.3.1.12). Catalysed by prephenate dehydrogenase: tyrA (SVXHr_1311).
(3) 3-(4-Hydroxyphenyl)pyruvate <=> L-Tyrosine. L-Tyrosine + 2-Oxoglutarate <=> 3-(4-Hydroxyphenyl)pyruvate + L-Glutamate (R00734, EC 2.6.1.1, 2.6.1.9). Catalysed by aspartate aminotransferase: aspB2, aspB3; histidinol-phosphate aminotransferase: hisC.

## Further reactions
L-Arogenate => L-Phenylalanine. L-Arogenate <=> L-Phenylalanine + H2O + CO2 (R00691, EC 4.2.1.51). Catalysed by prephenate dehydratase: pheA.
Indoleglycerol phosphate <=> Indole. Indoleglycerol phosphate <=> Indole + D-Glyceraldehyde 3-phosphate (R02340, EC 4.2.1.20). Catalysed by tryptophan synthase alpha chain: trpA; tryptophan synthase beta chain: trpB, trpB2.
Indole => L-Tryptophan. L-Serine + Indole <=> L-Tryptophan + H2O (R00674, EC 4.2.1.20). Catalysed by tryptophan synthase alpha chain: trpA; tryptophan synthase beta chain: trpB, trpB2.
6-Deoxy-5-ketofructose 1-phosphate + L-Aspartate 4-semialdehyde => 2-Amino-3,7-dideoxy-D-threo-hept-6-ulosonic acid. L-Aspartate 4-semialdehyde + 6-Deoxy-5-ketofructose 1-phosphate <=> 2-Amino-3,7-dideoxy-D-threo-hept-6-ulosonic acid + Hydroxypyruvaldehyde phosphate (R08568, EC 2.2.1.10). Catalysed by fructose-bisphosphate aldolase / 2-amino-3,7-dideoxy-D-threo-hept-6-ulosonate synthase: SVXHr_0435.
2-Amino-3,7-dideoxy-D-threo-hept-6-ulosonic acid => 3-Dehydroquinate. 2-Amino-3,7-dideoxy-D-threo-hept-6-ulosonic acid + H2O + NAD+ <=> 3-Dehydroquinate + Ammonia + NADH + H+ (R08569, EC 1.4.1.24). Catalysed by 3-dehydroquinate synthase II: SVXHr_0434.

## Modules complete in this genome
Tryptophan biosynthesis, chorismate => tryptophan (M00023)
